2-Oxocarboxylic acid metabolism - Shewanella baltica OS155
KEGG pathway sbl01210
Organism: Shewanella baltica OS155 (Prokaryotes > Bacteria > other Gammaproteobacteria > Shewanella)
Derived from the reference map by orthology, which does not show that the pathway is active here.
Class: Pathway map

## Valine/isoleucine biosynthesis, pyruvate => valine / 2-oxobutanoate => isoleucine (module M00019, complete in this genome)
1) Pyruvate => (S)-2-Acetolactate. (S)-2-Acetolactate + CO2 <=> 2 Pyruvate (R00226, EC 2.2.1.6). Catalysed by acetolactate synthase I/II/III large subunit: Sbal_2386, Sbal_4031; acetolactate synthase I/III small subunit: Sbal_2387; acetolactate synthase II small subunit: Sbal_4030.
2) (S)-2-Acetolactate <=> 3-Hydroxy-3-methyl-2-oxobutanoic acid (R05071, EC 1.1.1.86). Catalysed by ketol-acid reductoisomerase: Sbal_4032.
3) 3-Hydroxy-3-methyl-2-oxobutanoic acid => (R)-2,3-Dihydroxy-3-methylbutanoate. (R)-2,3-Dihydroxy-3-methylbutanoate + NADP+ <=> 3-Hydroxy-3-methyl-2-oxobutanoic acid + NADPH + H+ (R04440, EC 1.1.1.86). Catalysed by ketol-acid reductoisomerase: Sbal_4032.
- Alternative to steps 2-3: (S)-2-Acetolactate => (R)-2,3-Dihydroxy-3-methylbutanoate. (R)-2,3-Dihydroxy-3-methylbutanoate + NADP+ <=> (S)-2-Acetolactate + NADPH + H+ (R04439, EC 1.1.1.86). Catalysed by ketol-acid reductoisomerase: Sbal_4032.
4) (R)-2,3-Dihydroxy-3-methylbutanoate => 3-Methyl-2-oxobutanoic acid. (R)-2,3-Dihydroxy-3-methylbutanoate <=> 3-Methyl-2-oxobutanoic acid + H2O (R04441, EC 4.2.1.9). Catalysed by dihydroxy-acid dehydratase: Sbal_4029.
5) 3-Methyl-2-oxobutanoic acid <=> L-Valine. L-Valine + 2-Oxoglutarate <=> 3-Methyl-2-oxobutanoic acid + L-Glutamate (R01214, EC 2.6.1.42). Catalysed by branched-chain amino acid aminotransferase: Sbal_4053.
6) New starting compound: 2-Oxobutanoate => (S)-2-Aceto-2-hydroxybutanoate. Pyruvate + 2-Oxobutanoate <=> (S)-2-Aceto-2-hydroxybutanoate + CO2 (R08648, EC 2.2.1.6). Catalysed by acetolactate synthase I/II/III large subunit: Sbal_2386, Sbal_4031; acetolactate synthase I/III small subunit: Sbal_2387; acetolactate synthase II small subunit: Sbal_4030.
7) (S)-2-Aceto-2-hydroxybutanoate <=> (R)-3-Hydroxy-3-methyl-2-oxopentanoate (R05069, EC 1.1.1.86). Catalysed by ketol-acid reductoisomerase: Sbal_4032.
8) (R)-3-Hydroxy-3-methyl-2-oxopentanoate => (R)-2,3-Dihydroxy-3-methylpentanoate. (R)-2,3-Dihydroxy-3-methylpentanoate + NADP+ <=> (R)-3-Hydroxy-3-methyl-2-oxopentanoate + NADPH + H+ (R05068, EC 1.1.1.86). Catalysed by ketol-acid reductoisomerase: Sbal_4032.
9) (R)-2,3-Dihydroxy-3-methylpentanoate => (S)-3-Methyl-2-oxopentanoic acid. (R)-2,3-Dihydroxy-3-methylpentanoate <=> (S)-3-Methyl-2-oxopentanoic acid + H2O (R05070, EC 4.2.1.9). Catalysed by dihydroxy-acid dehydratase: Sbal_4029.
10) (S)-3-Methyl-2-oxopentanoic acid <=> L-Isoleucine. L-Isoleucine + 2-Oxoglutarate <=> (S)-3-Methyl-2-oxopentanoic acid + L-Glutamate (R02199, EC 2.6.1.42). Catalysed by branched-chain amino acid aminotransferase: Sbal_4053.

## Citrate cycle, first carbon oxidation, oxaloacetate => 2-oxoglutarate (module M00010, complete in this genome)
1) Oxaloacetate + Acetyl-CoA => Citrate. Citrate + CoA <=> Acetyl-CoA + H2O + Oxaloacetate (R00351, EC 2.3.3.1, 2.3.3.5). Catalysed by citrate synthase: Sbal_2520; 2-methylcitrate synthase: Sbal_4048.
2) Citrate => Isocitrate. Citrate <=> cis-Aconitate + H2O (R01325, EC 4.2.1.3). Catalysed by aconitate hydratase 2 / 2-methylisocitrate dehydratase: Sbal_3905. Then: Isocitrate <=> cis-Aconitate + H2O (R01900, EC 4.2.1.3). Catalysed by aconitate hydratase 2 / 2-methylisocitrate dehydratase: Sbal_3905. Alternatively: Citrate <=> Isocitrate (R01324, EC 4.2.1.3). Catalysed by aconitate hydratase 2 / 2-methylisocitrate dehydratase: Sbal_3905.
3) Isocitrate => 2-Oxoglutarate. Isocitrate + NADP+ <=> Oxalosuccinate + NADPH + H+ (R01899, EC 1.1.1.42). Catalysed by isocitrate dehydrogenase: Sbal_2475. Then: Oxalosuccinate <=> 2-Oxoglutarate + CO2 (R00268, EC 1.1.1.42). Catalysed by isocitrate dehydrogenase: Sbal_2475. Alternatively: Isocitrate + NADP+ <=> 2-Oxoglutarate + CO2 + NADPH + H+ (R00267, EC 1.1.1.42). Catalysed by isocitrate dehydrogenase: Sbal_2475. Alternatively: Isocitrate + NAD+ <=> 2-Oxoglutarate + CO2 + NADH + H+ (R00709, EC 1.1.1.41). Catalysed by isocitrate dehydrogenase (NAD+): Sbal_1368.

## Leucine biosynthesis, 2-oxoisovalerate => 2-oxoisocaproate (module M00432, complete in this genome)
1) 3-Methyl-2-oxobutanoic acid + Acetyl-CoA => alpha-Isopropylmalate. alpha-Isopropylmalate + CoA <=> Acetyl-CoA + 3-Methyl-2-oxobutanoic acid + H2O (R01213, EC 2.3.3.13). Catalysed by 2-isopropylmalate synthase: Sbal_0386.
2) alpha-Isopropylmalate => (2R,3S)-3-Isopropylmalate. alpha-Isopropylmalate <=> 2-Isopropylmaleate + H2O (R03968, EC 4.2.1.33). Catalysed by 3-isopropylmalate/(R)-2-methylmalate dehydratase large subunit: Sbal_0388; 3-isopropylmalate/(R)-2-methylmalate dehydratase small subunit: Sbal_0389. Then: (2R,3S)-3-Isopropylmalate <=> 2-Isopropylmaleate + H2O (R04001, EC 4.2.1.33). Catalysed by 3-isopropylmalate/(R)-2-methylmalate dehydratase large subunit: Sbal_0388; 3-isopropylmalate/(R)-2-methylmalate dehydratase small subunit: Sbal_0389.
3) (2R,3S)-3-Isopropylmalate => 4-Methyl-2-oxopentanoate. (2R,3S)-3-Isopropylmalate + NAD+ <=> (2S)-2-Isopropyl-3-oxosuccinate + NADH + H+ (R04426, EC 1.1.1.85). Catalysed by 3-isopropylmalate dehydrogenase: Sbal_0387. Then: 4-Methyl-2-oxopentanoate + CO2 <=> (2S)-2-Isopropyl-3-oxosuccinate (R01652). Non-enzymatic.

## Ornithine biosynthesis, glutamate => ornithine (module M00028, partly present)
1) L-Glutamate => N-Acetyl-L-glutamate. Acetyl-CoA + L-Glutamate <=> CoA + N-Acetyl-L-glutamate (R00259, EC 2.3.1.1). Catalysed by amino-acid N-acetyltransferase: Sbal_0380.
2) N-Acetyl-L-glutamate => N-Acetyl-L-glutamate 5-phosphate. ATP + N-Acetyl-L-glutamate <=> ADP + N-Acetyl-L-glutamate 5-phosphate (R02649, EC 2.7.2.8). Catalysed by acetylglutamate kinase: Sbal_4123.
3) N-Acetyl-L-glutamate 5-phosphate => N-Acetyl-L-glutamate 5-semialdehyde. N-Acetyl-L-glutamate 5-semialdehyde + Orthophosphate + NADP+ <=> N-Acetyl-L-glutamate 5-phosphate + NADPH + H+ (R03443, EC 1.2.1.38). Catalysed by N-acetyl-gamma-glutamyl-phosphate reductase: Sbal_4124.
4) N-Acetyl-L-glutamate 5-semialdehyde => N-Acetylornithine. N-Acetylornithine + 2-Oxoglutarate <=> N-Acetyl-L-glutamate 5-semialdehyde + L-Glutamate (R02283, EC 2.6.1.11). Catalysed by acetylornithine/N-succinyldiaminopimelate aminotransferase: Sbal_0571.
5) N-Acetylornithine => L-Ornithine. Reaction R00669 or R02282. No gene is listed for this step.

## Isoleucine biosynthesis, pyruvate => 2-oxobutanoate (module M00535, partly present)
1) Pyruvate => (R)-2-Methylmalate. Reaction R07399. No gene is listed for this step.
2) (R)-2-Methylmalate => 2-Methylmaleate. (R)-2-Methylmalate <=> 2-Methylmaleate + H2O (R03896, EC 4.2.1.35). Catalysed by 3-isopropylmalate/(R)-2-methylmalate dehydratase large subunit: Sbal_0388; 3-isopropylmalate/(R)-2-methylmalate dehydratase small subunit: Sbal_0389.
3) 2-Methylmaleate => D-erythro-3-Methylmalate. 2-Methylmaleate + H2O <=> D-erythro-3-Methylmalate (R03898, EC 4.2.1.35). Catalysed by 3-isopropylmalate/(R)-2-methylmalate dehydratase large subunit: Sbal_0388; 3-isopropylmalate/(R)-2-methylmalate dehydratase small subunit: Sbal_0389.
4) D-erythro-3-Methylmalate => 2-Oxobutanoate. 2-Oxobutanoate + CO2 + NADH + H+ <=> D-erythro-3-Methylmalate + NAD+ (R00994, EC 1.1.1.85). Catalysed by 3-isopropylmalate dehydrogenase: Sbal_0387.

## Further reactions
- L-Aspartate => 4-Phospho-L-aspartate. ATP + L-Aspartate <=> ADP + 4-Phospho-L-aspartate (R00480, EC 2.7.2.4). Catalysed by aspartate kinase: Sbal_0788, Sbal_3114.
- 4-Phospho-L-aspartate => L-Aspartate 4-semialdehyde. L-Aspartate 4-semialdehyde + Orthophosphate + NADP+ <=> 4-Phospho-L-aspartate + NADPH + H+ (R02291, EC 1.2.1.11). Catalysed by aspartate-semialdehyde dehydrogenase: Sbal_2744.
- 2-Oxoglutarate <=> L-Glutamate. L-Alanine + 2-Oxoglutarate <=> Pyruvate + L-Glutamate (R00258, EC 2.6.1.2). Catalysed by alanine-synthesizing transaminase: Sbal_2235, Sbal_4521.
- Links 2-Oxoglutarate + L-Phenylalanine and L-Glutamate + Phenylpyruvate. L-Phenylalanine + 2-Oxoglutarate <=> Phenylpyruvate + L-Glutamate (R00694, EC 2.6.1.1). Catalysed by aspartate aminotransferase: Sbal_2067.
- Links 2-Oxoglutarate + L-Tyrosine and L-Glutamate + 3-(4-Hydroxyphenyl)pyruvate. L-Tyrosine + 2-Oxoglutarate <=> 3-(4-Hydroxyphenyl)pyruvate + L-Glutamate (R00734, EC 2.6.1.1). Catalysed by aspartate aminotransferase: Sbal_2067.
- 2-Oxoglutarate => Succinyl-CoA. 2-Oxoglutarate + CoA + NAD+ <=> Succinyl-CoA + CO2 + NADH + H+ (R08549, EC 1.2.1.105). Catalysed by 2-oxoglutarate dehydrogenase E1 component: Sbal_2515; dihydrolipoyl dehydrogenase: Sbal_3911; 2-oxoglutarate dehydrogenase E2 component (dihydrolipoamide succinyltransferase): Sbal_2514.
- 2-Oxoadipate => Glutaryl-CoA. 2-Oxoadipate + CoA + NAD+ <=> Glutaryl-CoA + CO2 + NADH + H+ (R01933, EC 1.2.1.-). Catalysed by dihydrolipoyl dehydrogenase: Sbal_3911; 2-oxoglutarate dehydrogenase E2 component (dihydrolipoamide succinyltransferase): Sbal_2514.
- Pyruvate => Acetyl-CoA. Pyruvate + CoA + NAD+ <=> Acetyl-CoA + CO2 + NADH + H+ (R00209, EC 1.2.1.104). Catalysed by pyruvate dehydrogenase E1 component: Sbal_3913; dihydrolipoyl dehydrogenase: Sbal_3911; pyruvate dehydrogenase E2 component (dihydrolipoyllysine-residue acetyltransferase): Sbal_3912.
- 3-Methyl-2-oxobutanoic acid => 2-Methylpropanoyl-CoA. 3-Methyl-2-oxobutanoic acid + CoA + NAD+ <=> 2-Methylpropanoyl-CoA + CO2 + NADH + H+ (R01210, EC 1.2.1.25). Catalysed by 2-oxoisovalerate dehydrogenase E1 component subunit alpha: Sbal_2222, Sbal_4508; 2-oxoisovalerate dehydrogenase E1 component subunit beta: Sbal_2221, Sbal_4507; dihydrolipoyl dehydrogenase: Sbal_3911; 2-oxoisovalerate dehydrogenase E2 component (dihydrolipoyl transacylase): Sbal_2220, Sbal_4506.
- 2-Oxobutanoate <=> (S)-2-Aminobutanoate. (S)-2-Aminobutanoate + 2-Oxoglutarate <=> 2-Oxobutanoate + L-Glutamate (R10991, EC 2.6.1.42). Catalysed by branched-chain amino acid aminotransferase: Sbal_4053.
- (S)-3-Methyl-2-oxopentanoic acid => (S)-2-Methylbutanoyl-CoA. (S)-3-Methyl-2-oxopentanoic acid + CoA + NAD+ <=> (S)-2-Methylbutanoyl-CoA + CO2 + NADH + H+ (R03171, EC 1.2.1.25). Catalysed by 2-oxoisovalerate dehydrogenase E1 component subunit alpha: Sbal_2222, Sbal_4508; 2-oxoisovalerate dehydrogenase E1 component subunit beta: Sbal_2221, Sbal_4507; dihydrolipoyl dehydrogenase: Sbal_3911; 2-oxoisovalerate dehydrogenase E2 component (dihydrolipoyl transacylase): Sbal_2220, Sbal_4506.
- Oxaloacetate <=> L-Aspartate. L-Aspartate + 2-Oxoglutarate <=> Oxaloacetate + L-Glutamate (R00355, EC 2.6.1.1). Catalysed by aspartate aminotransferase: Sbal_2067.
- alpha-Isopropylmalate => (2R,3S)-3-Isopropylmalate. (2R,3S)-3-Isopropylmalate <=> alpha-Isopropylmalate (R10170, EC 4.2.1.33). Catalysed by 3-isopropylmalate/(R)-2-methylmalate dehydratase large subunit: Sbal_0388; 3-isopropylmalate/(R)-2-methylmalate dehydratase small subunit: Sbal_0389.
- (2R,3S)-3-Isopropylmalate => 4-Methyl-2-oxopentanoate. (2R,3S)-3-Isopropylmalate + NAD+ <=> 4-Methyl-2-oxopentanoate + CO2 + NADH + H+ (R10052, EC 1.1.1.85). Catalysed by 3-isopropylmalate dehydrogenase: Sbal_0387.
- 4-Methyl-2-oxopentanoate <=> L-Leucine. L-Leucine + 2-Oxoglutarate <=> 4-Methyl-2-oxopentanoate + L-Glutamate (R01090, EC 2.6.1.42). Catalysed by branched-chain amino acid aminotransferase: Sbal_4053.
- 4-Methyl-2-oxopentanoate => 3-Methylbutanoyl-CoA. 4-Methyl-2-oxopentanoate + CoA + NAD+ <=> 3-Methylbutanoyl-CoA + CO2 + NADH + H+ (R01651, EC 1.2.1.25). Catalysed by 2-oxoisovalerate dehydrogenase E1 component subunit alpha: Sbal_2222, Sbal_4508; 2-oxoisovalerate dehydrogenase E1 component subunit beta: Sbal_2221, Sbal_4507; dihydrolipoyl dehydrogenase: Sbal_3911; 2-oxoisovalerate dehydrogenase E2 component (dihydrolipoyl transacylase): Sbal_2220, Sbal_4506.
- L-Alanine <=> Pyruvate. L-Alanine + Glyoxylate <=> Pyruvate + Glycine (R00369, EC 2.6.1.44). Catalysed by alanine-glyoxylate transaminase / serine-glyoxylate transaminase / serine-pyruvate transaminase: Sbal_4027.
- 2-(2'-Methylthio)ethylmalic acid <=> 3-(2'-Methylthio)ethylmalic acid (R08620, EC 4.2.1.170). Catalysed by 3-isopropylmalate/(R)-2-methylmalate dehydratase large subunit: Sbal_0388.
- Links 2-Oxo-5-methylthiopentanoic acid and Homomethionine. 2-Oxo-5-methylthiopentanoic acid + L-Amino acid <=> Homomethionine + 2-Oxo acid (R08622, EC 2.6.1.-). Catalysed by branched-chain amino acid aminotransferase: Sbal_4053.
- 2-(3'-Methylthio)propylmalic acid <=> 3-(3'-Methylthio)propylmalic acid (R08624, EC 4.2.1.170). Catalysed by 3-isopropylmalate/(R)-2-methylmalate dehydratase large subunit: Sbal_0388.
- Links 2-Oxo-6-methylthiohexanoic acid and Dihomomethionine. 2-Oxo-6-methylthiohexanoic acid + L-Amino acid <=> Dihomomethionine + 2-Oxo acid (R08626, EC 2.6.1.-). Catalysed by branched-chain amino acid aminotransferase: Sbal_4053.
- 2-(4'-Methylthio)butylmalic acid <=> 3-(4'-Methylthio)butylmalic acid (R08628, EC 4.2.1.170). Catalysed by 3-isopropylmalate/(R)-2-methylmalate dehydratase large subunit: Sbal_0388.
- 2-(5'-Methylthio)pentylmalic acid <=> 3-(5'-Methylthio)pentylmalic acid (R08634, EC 4.2.1.170). Catalysed by 3-isopropylmalate/(R)-2-methylmalate dehydratase large subunit: Sbal_0388.
- 2-(6'-Methylthio)hexylmalic acid <=> 3-(6'-Methylthio)hexylmalic acid (R08641, EC 4.2.1.170). Catalysed by 3-isopropylmalate/(R)-2-methylmalate dehydratase large subunit: Sbal_0388.
- 2-(7'-Methylthio)heptylmalic acid <=> 3-(7'-Methylthio)heptylmalic acid (R08645, EC 4.2.1.170). Catalysed by 3-isopropylmalate/(R)-2-methylmalate dehydratase large subunit: Sbal_0388.

## Modules complete in this genome
- Valine/isoleucine biosynthesis, pyruvate => valine / 2-oxobutanoate => isoleucine (M00019)
- Citrate cycle, first carbon oxidation, oxaloacetate => 2-oxoglutarate (M00010)
- Citrate cycle, second carbon oxidation, 2-oxoglutarate => oxaloacetate (M00011)
- Leucine biosynthesis, 2-oxoisovalerate => 2-oxoisocaproate (M00432)
- Pyruvate oxidation, pyruvate => acetyl-CoA (M00307)
